formaldehyde assimilation I (serine pathway) in an organism or community that the file does not name
Subsystem of GCA_010120595.1 (dienerlab/2026_strain_course), a genome-scale metabolic model of an organism or community that the file does not name. It holds 9 reactions and 5 genes.

1. 3-phospho-D-glycerate 1,2-phosphomutase (rxn01216_c0), EC 5.4.2.11
   H+ + 1,3-Bisphospho-D-glycerate -> DPG  (cytosol)
   Genes: CP038020_1_1735

2. 2,3-bisphospho-D-glycerate 2-phosphohydrolase (rxn01104_c0), EC 5.4.2.11
   H2O + DPG -> Phosphate + 2 H+ + 3-Phosphoglycerate  (cytosol)
   Genes: CP038020_1_1735

3. 2-Phospho-D-glycerate 2,3-phosphomutase (rxn01106_c0), EC 5.4.2.11
   2-Phospho-D-glycerate <-> 3-Phosphoglycerate  (cytosol)
   Genes: CP038020_1_1735

4. 3-Phospho-D-erythronate hydro-lyase (rxn02936_c0), EC 4.2.1.11
   3-Phospho-D-erythronate <-> H2O + Phosphoenol-4-deoxy-3-tetrulosonate  (cytosol)
   Genes: CP038020_1_1157

5. ATP:(R)-glycerate 2-phosphotransferase (rxn08647_c0), EC 2.7.1.165
   ATP + Glycerate -> H+ + ADP + 2-Phospho-D-glycerate  (cytosol)
   Genes: CP038020_1_1155

6. 2-phospho-D-glycerate hydro-lyase (phosphoenolpyruvate-forming) (rxn00459_c0), EC 4.2.1.11
   2-Phospho-D-glycerate <-> H2O + Phosphoenolpyruvate  (cytosol)
   Genes: CP038020_1_1157

7. phosphate:oxaloacetate carboxy-lyase (adding phosphate;phosphoenolpyruvate-forming) (rxn00251_c0), EC 4.1.1.31
   H2O + CO2 + Phosphoenolpyruvate -> Phosphate + H+ + Oxaloacetate  (cytosol)
   Genes: CP038020_1_1305

8. 5,10-Methylenetetrahydrofolate:glycine hydroxymethyltransferase (rxn00692_c0), EC 2.1.2.1
   H2O + Glycine + 5-10-Methylenetetrahydrofolate <-> L-Serine + Tetrahydrofolate  (cytosol)
   Genes: CP038020_1_1340

9. 5,10-methylenetetrahydromethanopterin:glycine hydroxymethyltransferase (rxn15964_c0), EC 2.1.2.1
   L-Serine + H4MPT -> H2O + Glycine + 5,10-Methylenetetrahydromethanopterin  (cytosol)
   Genes: CP038020_1_1340 Closed in the default model.